Arachidonic acid metabolism in Streptococcus pyogenes M1 476
Subsystem of Path2Models BMID000000142726, a genome-scale metabolic model of Streptococcus pyogenes M1 476. It holds 2 reactions and 1 gene.
The model assigns no subsystems; reactions are grouped by the KEGG pathway of their KEGG reaction, so a group may be only a fragment of its pathway. Arrows are two-way because the pipeline did not curate directions.

1. Glutathione: 15-HPETE oxidoreductase (MNXR17089_i), EC 1.11.1.9
   15(S)-HPETE(1-) + 2 glutathione ⇌ glutathione disulfide(2-) + H2O + 15(S)-HETE(1-)  (intracellular)
   Genes: M1GAS476_0557

2. Glutathione: 5-HPETE oxidoreductase (MNXR60350_i), EC 1.11.1.9
   2 glutathione + 5(S)-HPTE ⇌ glutathione disulfide(2-) + H2O + 5-hydroxy-6E,8Z,11Z,14Z-icosatetraenoate  (intracellular)
   Genes: M1GAS476_0557